Cardiolipin Biosynthesis CL(i-14:0/19:0/a-21:0/i-22:0) (SMP0328224)

Organism: Mus musculus
Category: Metabolite Pathway / Metabolic

Summary
Cardiolipin (CL) is an important component of the inner mitochondrial membrane where it constitutes about 20% of the total lipid composition. It is essential for the optimal function of numerous enzymes that are involved in mitochondrial energy metabolism (Wikipedia). Cardiolipin biosynthesis occurs mainly in the mitochondria, but there also exists an alternative synthesis route for CDP-diacylglycerol that takes place in the endoplasmic reticulum. This second route may supplement this pathway. All membrane-localized enzymes are coloured dark green in the image. First, dihydroxyacetone phosphate (or glycerone phosphate) from glycolysis is used by the cytosolic enzyme glycerol-3-phosphate dehydrogenase [NAD(+)] to synthesize sn-glycerol 3-phosphate. Second, the mitochondrial outer membrane enzyme glycerol-3-phosphate acyltransferase esterifies an acyl-group to the sn-1 position of sn-glycerol 3-phosphate to form 1-acyl-sn-glycerol 3-phosphate (lysophosphatidic acid or LPA). Third, the enzyme 1-acyl-sn-glycerol-3-phosphate acyltransferase converts LPA into phosphatidic acid (PA or 1,2-diacyl-sn-glycerol 3-phosphate) by esterifying an acyl-group to the sn-2 position of the glycerol backbone. PA is then transferred to the inner mitochondrial membrane to continue cardiolipin synthesis. Fourth, magnesium-dependent phosphatidate cytidylyltransferase catalyzes the conversion of PA into CDP-diacylglycerol. Fifth, CDP-diacylglycerol--glycerol-3-phosphate 3-phosphatidyltransferase synthesizes phosphatidylglycerophosphate (PGP). Sixth, phosphatidylglycerophosphatase and protein-tyrosine phosphatase dephosphorylates PGP to form phosphatidylglycerol (PG). Last, cardiolipin synthase catalyzes the synthesis of cardiolipin by transferring a phosphatidyl group from a second CDP-diacylglycerol to PG. It requires a divalent metal cation cofactor.

References
PMID 3027100, PMID 3755721, PMID 3015943, PMID 1721057, PMID 16682971, PMID 16141072